AGORA2 Escherichia coli M605: Ubiquinone and other terpenoid-quinone biosynthesis
Organism: Escherichia coli M605
28 reactions and 17 genes.

1. oxidoreductase, EC 1.14.13.-
   2-Octaprenyl-3-methyl-6-methoxy-1,4-benzoquinone + NADPH + O2 -> H2O + NADP+ + 2-Octaprenyl-3-methyl-5-hydroxy-6-methoxy-1,4-benzoquinone  (cytosol)
   Genes: 656417.3.791_16.peg

2. 3-demethylubiquinone-9 3-o-methyltransferase, EC 2.1.1.64
   S-Adenosyl-L-methionine + 2-Octaprenyl-3-methyl-5-hydroxy-6-methoxy-1,4-benzoquinone <-> S-Adenosyl-L-homocysteine + Ubiquinone-8  (cytosol)
   Genes: 656417.3.2909_11.peg or 656417.3.2909_11.peg

3. S-adenosylmethione,2-demthylmenaquinone methyltransferase (menaquinone 7)
   S-Adenosyl-L-homocysteine + Menaquinol 7 + NADP+ -> 2-Demethylmenaquinone 7 + S-Adenosyl-L-methionine + NADPH  (cytosol)

4. 1,4-dihydroxy-2-naphthoate polyprenyltransferase, EC 2.5.1.74
   2-Demethylmenaquinone 7 + CO2 + NADH + Diphosphate -> 1,4-Dihydroxy-2-naphthoate + all-trans-Heptaprenyl diphosphate + NAD+  (cytosol)

5. 1,4-dihydroxy-2-naphthoate octaprenyltransferase
   1,4-Dihydroxy-2-naphthoate + all-trans-Octaprenyl diphosphate -> 2-Demethylmenaquinone 8 + CO2 + H+ + Diphosphate  (cytosol)
   Genes: 656417.3.4845.peg

6. S-adenosylmethione:2-demthylmenaquinone methyltransferase (menaquinone 8)
   2-Demethylmenaquinone 8 + S-Adenosyl-L-methionine <-> S-Adenosyl-L-homocysteine + H+ + Menaquinone 8  (cytosol)
   Genes: 656417.3.4740.peg

7. 1,4-dihydroxy-2-naphthoate octaprenyltransferase, EC 2.5.1.74
   1,4-Dihydroxy-2-naphthoate + H+ + all-trans-Octaprenyl diphosphate -> 2-Demethylmenaquinol 8 + CO2 + Diphosphate  (cytosol)

8. S-adenosylmethione:2-demthylmenaquinole methyltransferase (menaquinone 8), EC 2.1.1.163
   2-Demethylmenaquinol 8 + S-Adenosyl-L-methionine -> S-Adenosyl-L-homocysteine + H+ + Menaquinol 8  (cytosol)

9. 3-Dimethylubiquinonol 3-methyltransferase, EC 2.1.1.64
   2-Octaprenyl-3-methyl-5-hydroxy-6-methoxy-1,4-benzoquinol + S-Adenosyl-L-methionine -> S-Adenosyl-L-homocysteine + H+ + Ubiquinol-8  (cytosol)

10. 2-octaprenyl-6-hydroxyphenol methylase, EC 2.1.1.222, 2.1.1.64
   2-Octaprenyl-6-hydroxyphenol + S-Adenosyl-L-methionine -> 2-Octaprenyl-6-methoxyphenol + S-Adenosyl-L-homocysteine + H+  (cytosol)
   Genes: 656417.3.2909_11.peg or 656417.3.2909_11.peg

11. 2-octaprenyl-6-methoxyphenol hydroxylase, EC 1.14.13.-
   2-Octaprenyl-6-methoxyphenol + O2 -> 2-Octaprenyl-6-methoxy-1,4-benzoquinone + H2O  (cytosol)
   Genes: 656417.3.3683.peg

12. 2-octaprenyl-6-methoxyphenol hydroxylase (anaerobic), EC 1.14.13.-
   2-Octaprenyl-6-methoxyphenol + 2 ATP + 3 H2O + NAD+ -> 2-Octaprenyl-6-methoxy-1,4-benzoquinol + 2 ADP + 3 H+ + NADH + 2 phosphate  (cytosol)

13. 2-Octaprenyl-6-methoxy-benzoquinol methylase, EC 2.1.1.201
   2-Octaprenyl-6-methoxy-1,4-benzoquinol + S-Adenosyl-L-methionine -> 2-Octaprenyl-3-methyl-6-methoxy- 1,4-benzoquinol + S-Adenosyl-L-homocysteine + H+  (cytosol)

14. 2-Octaprenyl-3-methyl-6-methoxy-1,4-benzoquinol hydroxylase (anaerobic), EC 1.14.13.-
   2-Octaprenyl-3-methyl-6-methoxy- 1,4-benzoquinol + 2 ATP + 3 H2O + NAD+ -> 2-Octaprenyl-3-methyl-5-hydroxy-6-methoxy-1,4-benzoquinol + 2 ADP + 3 H+ + NADH + 2 phosphate  (cytosol)

15. Chorismate pyruvate lyase, EC 4.1.3.40
   chorismate -> 4-hydroxybenzoate + Pyruvate  (cytosol)
   Genes: 656417.3.4963_1.peg

16. Hydroxybenzoate octaprenyltransferase, EC 2.5.1.39
   4-hydroxybenzoate + all-trans-Octaprenyl diphosphate -> 3-Octaprenyl-4-hydroxybenzoate + Diphosphate  (cytosol)
   Genes: 656417.3.4964_4.peg

17. Octaprenyl-hydroxybenzoate decarboxylase, EC 4.1.1.-
   3-Octaprenyl-4-hydroxybenzoate + H+ -> 2-Octaprenylphenol + CO2  (cytosol)
   Genes: 656417.3.4748_6.peg

18. R04987, EC 1.14.13.-
   2-Octaprenylphenol + H+ + NADPH + O2 -> 2-Octaprenyl-6-hydroxyphenol + H2O + NADP+  (cytosol)
   Genes: 656417.3.3682.peg

19. 2-Octaprenylphenol hydroxylase (anaerobic)
   2-Octaprenylphenol + 2 ATP + 3 H2O + NAD+ -> 2-Octaprenyl-6-hydroxyphenol + 2 ADP + 3 H+ + NADH + 2 phosphate  (cytosol)

20. 2 succinyl 6 hydroxy 2 4 cyclohexadiene 1 carboxylate synthase, EC 4.2.99.20, 2.2.1.9
   2-Oxoglutarate + H+ + Isochorismate <-> 2-Succinyl-6-hydroxy-2,4-cyclohexadiene-1-carboxylate + CO2 + Pyruvate  (cytosol)

21. O-succinylbenzoate-CoA synthase, EC 4.2.1.-
   2-Succinyl-6-hydroxy-2,4-cyclohexadiene-1-carboxylate -> H2O + o-Succinylbenzoate  (cytosol)
   Genes: 656417.3.2942.peg

22. o-succinylbenzoate-CoA ligase, EC 6.2.1.26
   ATP + CoA + o-Succinylbenzoate -> AMP + Diphosphate + O-Succinylbenzoyl-CoA  (cytosol)
   Genes: 656417.3.2941.peg

23. 1,4-dihydroxy-2-naphthoyl-CoA synthase
   H+ + O-Succinylbenzoyl-CoA -> 1,4-Dihydroxy-2-naphthoyl-CoA + H2O  (cytosol)
   Genes: ECIG_RS12775

24. 1,4-dihydroxy-2-naphthoyl-CoA hydrolase
   1,4-Dihydroxy-2-naphthoyl-CoA + H2O -> CoA + 1,4-Dihydroxy-2-naphthoate + H+  (cytosol)
   Genes: 656417.3.2187.peg

25. naphthoate synthase, EC 4.1.3.36
   O-Succinylbenzoyl-CoA -> CoA + 1,4-Dihydroxy-2-naphthoate  (cytosol)
   Genes: 656417.3.2943.peg

26. isochorismate synthase, EC 5.4.99.6
   chorismate <-> Isochorismate  (cytosol)
   Genes: 656417.3.2946.peg

27. 2-succinyl-5-enolpyruvyl-6-hydroxy-3-cyclohexene-1-carboxylic-acid synthase, EC 2.2.1.9
   2-Oxoglutarate + H+ + Isochorismate -> 2-Succinyl-5-enolpyruvyl-6-hydroxy-3-cyclohexene-1-carboxylate + CO2  (cytosol)
   Genes: 656417.3.2945.peg

28. 2-succinyl-6-hydroxy-2,4-cyclohexadiene-1-carboxylate synthase, EC 4.2.99.20
   2-Succinyl-5-enolpyruvyl-6-hydroxy-3-cyclohexene-1-carboxylate -> 2-Succinyl-6-hydroxy-2,4-cyclohexadiene-1-carboxylate + Pyruvate  (cytosol)
   Genes: 656417.3.2944.peg